Glycosphingolipid biosynthesis - ganglio series in Xanthomonas campestris pv. raphani 756C
Subsystem of Path2Models BMID000000142645, a genome-scale metabolic model of Xanthomonas campestris pv. raphani 756C. It holds 2 reactions and 1 gene.
The model assigns no subsystems; reactions are grouped by the KEGG pathway of their KEGG reaction, so a group may be only a fragment of its pathway. Arrows are two-way because the pipeline did not curate directions.

1. (N-Acetylneuraminyl)-galactosylglucosylceramide N-acetylgalactosaminyltransferase (MNXR56880_i), EC 2.4.1.165, 2.4.1.92
   H(+) + UDP + beta-D-GalNAc-(1->4)-[alpha-Neu5Ac-(2->3)]-beta-D-Gal-(1->4)-beta-D-Glc-(1<->1')-Cer <=> UDP-N-acetyl-alpha-D-galactosamine + alpha-N-acetylneuraminyl-(2->3)-alpha-D-galactosyl-(1->4)-beta-D-glucosyl-(1<->1)-ceramide  (intracellular)
   Genes: XCR_3272

2. N-Acetyl-D-galactosaminyl-(N-acetylneuraminyl)-D-galactosyl-D- glucosylceramide N-acetylhexosaminohydrolase (MNXR59672_i), EC 3.2.1.52
   H2O + beta-D-GalNAc-(1->4)-[alpha-Neu5Ac-(2->3)]-beta-D-Gal-(1->4)-beta-D-Glc-(1<->1')-Cer <=> N-acetyl-D-galactosamine + alpha-N-acetylneuraminyl-(2->3)-alpha-D-galactosyl-(1->4)-beta-D-glucosyl-(1<->1)-ceramide  (intracellular)
   Genes: XCR_3272